One subsystem of SRR9206290.asm1 (Gibbons-Lab/2021_microbiome_course_data), a genome-scale metabolic model of an organism or community that the file does not name: 6 reactions and 1 gene.
The model file names no subsystems; reactions are grouped by the subsystem or pathway that their identifiers have in BiGG, VMH, KEGG or MetaCyc, so a group may be only a fragment of its pathway.

reaction | equation | compartment | EC | gene rule | PMID
Betaine-aldehyde dehydrogenase | Betaine aldehyde + H2O + Nicotinamide adenine dinucleotide phosphate => Glycine betaine + 2 H+ + Nicotinamide adenine dinucleotide phosphate - reduced | cytosol | 1.2.1.8 | - | -
CHOLINE-SULFATASE-RXN | Choline sulfate + H2O => Choline + H+ + Sulfate | cytosol | 3.1.6.6 | k141_33_38 | -
Carnitine 3 dehydrogenase | L-Carnitine + Nicotinamide adenine dinucleotide => 3 dehydrocarnitine + H+ + Nicotinamide adenine dinucleotide - reduced | cytosol | - | - | -
3 oxoacid CoA transferase  Succinyl CoA dehydrocarnitine | 3 dehydrocarnitine + Succinyl-CoA => 3 dehydrocarnitine coenzyme A + Succinate | cytosol | - | - | -
Glycine betaine CoA C acetyltransferase | Coenzyme A + 3 dehydrocarnitine coenzyme A <=> Acetyl-CoA + Glycine betaine coenzyme A | cytosol | - | - | -
Glycine betaine CoA thioesterase | Glycine betaine coenzyme A + H2O => Coenzyme A + Glycine betaine + H+ | cytosol | - | - | -

Subsystem: Alternate Carbon and Nitrogen source, Amines and Polyamines Metabolism